A KEGG organism pathway
Organism: Escherichia coli O26:H11 11368 (EHEC) (Prokaryotes > Bacteria > Enterobacteria > Escherichia)
Projected from a reference pathway through KEGG orthologs, so not all of it need apply to this organism.

## Genes
* ppiA (ECO26_4452): peptidyl-prolyl cis-trans isomerase A [K03767; EC 5.2.1.8]

This pathway is Viral life cycle - HIV-1 - Escherichia coli O26:H11 11368 (EHEC).
KEGG pathway eoj03250
Class: Genetic Information Processing > Information processing in viruses
